A KEGG organism pathway
Organism: Klebsiella pneumoniae Kp52.145 (Prokaryotes > Bacteria > Enterobacteria > Klebsiella)
Projected from a reference pathway through KEGG orthologs, so not all of it need apply to this organism.

[Genes]
  recJ (BN49_0768): highly similar to single-stranded-DNA-specific exonuclease RecJ from Escherichia coli O6 (tr|Q8FE73) [K07462; EC 3.1.-.-]
  ssb2 (BN49_pI0013): highly similar to single-stranded DNA-binding protein from Klebsiella pneumoniae subsp. pneumoniae strain ATCC 700721 - MGH 78578 (tr|A6TIR6) [K03111]
  ssb (BN49_4986): highly similar to single-stranded DNA-binding protein from Escherichia coli strain UTI89 - UPEC (tr|Q1R3L1) [K03111]
  recF (BN49_0003): highly similar to DNA replication and repair protein RecF from Klebsiella pneumoniae subsp. pneumoniae strain ATCC 700721 - MGH 78578 (sp|A6TG02) [K03629]
  recO (BN49_4099): highly similar to DNA repair protein RecO from Klebsiella pneumoniae subsp. pneumoniae strain ATCC 700721 - MGH 78578 (sp|A6TCH9) [K03584]
  recR (BN49_1429): highly similar to recombination protein RecR from Klebsiella pneumoniae subsp. pneumoniae strain ATCC 700721 - MGH 78578 (sp|A6T5N5) [K06187]
  recA (BN49_1097): highly similar to protein RecA recombinase [K03553]
  polA (BN49_4690): highly similar to DNA polymerase I from Enterobacter sp. strain 638 (tr|A4WGC6) [K02335; EC 2.7.7.7]
  ruvA (BN49_3482): highly similar to holliday junction ATP-dependent DNA helicase RuvA from Klebsiella pneumoniae subsp. pneumoniae strain ATCC 700721 - MGH 78578 (sp|A6TB31) [K03550]
  ruvB (BN49_3481): highly similar to holliday junction ATP-dependent DNA helicase RuvB from Klebsiella pneumoniae subsp. pneumoniae strain ATCC 700721 - MGH 78578 (sp|A6TB30) [K03551; EC 5.6.2.4]
  ruvC (BN49_3483): highly similar to crossover junction endodeoxyribonuclease RuvC from Klebsiella pneumoniae subsp. pneumoniae strain ATCC 700721 - MGH 78578 (sp|A6TB32) [K01159; EC 3.1.21.10]
  recG (BN49_0107): highly similar to ATP-dependent DNA helicase RecG from Escherichia coli strain UTI89 - UPEC (tr|Q1R4T9) [K03655; EC 5.6.2.4]
  recB (BN49_0879): highly similar to exonuclease V (RecBCD complex), beta subunit from Escherichia coli O81 strain ED1a (tr|B7MYX4) [K03582; EC 3.1.11.5]
  recC (BN49_0877): highly similar to exodeoxyribonuclease V gamma chain from Escherichia coli strain K12 (sp|P07648) [K03583; EC 3.1.11.5]
  recD (BN49_0880): highly similar to exodeoxyribonuclease V alpha chain from Escherichia coli O6 (tr|Q8FEB4) [K03581; EC 3.1.11.5]
  dnaE (BN49_4140): highly similar to DNA polymerase III subunit alpha from Escherichia coli O6 (sp|Q8FL05) [K02337; EC 2.7.7.7]
  dnaN (BN49_0002): highly similar to DNA polymerase III subunit beta from Salmonella typhimurium (sp|P26464) [K02338; EC 2.7.7.7]
  dnaX (BN49_1427): highly similar to DNA polymerase III subunit tau from Salmonella typhimurium (sp|P74876) [K02343; EC 2.7.7.7]
  holA (BN49_1732): highly similar to DNA polymerase III subunit delta from Escherichia coli strain K12 (sp|P28630) [K02340; EC 2.7.7.7]
  holB (BN49_2184): highly similar to DNA polymerase III, delta prime subunit from Escherichia coli O103:H2 strain 12009 - EHEC (tr|C8U5Q4) [K02341; EC 2.7.7.7]
  dnaQ (BN49_1199): highly similar to DNA polymerase III, epsilon chain from Escherichia coli O6 (tr|Q8FKY4) [K02342; EC 2.7.7.7]
  unnamed protein product (BN49_pII0002): weakly similar to DNA polymerase III theta subunit from Enterobacter cloacae (tr|D5CJM6). It contains the DNA polymerase 3, theta subunit domain (PF06440), according to Pfam [K02345; EC 2.7.7.7]
  holE (BN49_3464): highly similar to DNA polymerase III theta subunit from Escherichia coli strain UTI89 - UPEC (tr|Q1RAU4) [K02345; EC 2.7.7.7]
  holC (BN49_4773): highly similar to putative DNA polymerase III subunit chi from Salmonella paratyphi [K02339; EC 2.7.7.7]

The pathway described above: Homologous recombination - Klebsiella pneumoniae Kp52.145
KEGG pathway kpnk03440
Class: Genetic Information Processing > Replication and repair
